A KEGG organism pathway
Organism: Vibrio sp. D3 (Prokaryotes > Bacteria > other Gammaproteobacteria > Vibrio)
Genes are placed on KEGG's reference pathway by orthology. The organism may not use every step.
Only part of this genome's gene assignments is listed here.

Genes:
* rpoB (ACHFJ9_22255): DNA-directed RNA polymerase subunit beta [K03043; EC 2.7.7.6]
* rpoC (ACHFJ9_22250): DNA-directed RNA polymerase subunit beta' [K03046; EC 2.7.7.6]
* rpoZ (ACHFJ9_08850): DNA-directed RNA polymerase subunit omega [K03060; EC 2.7.7.6]

This pathway is RNA polymerase - Vibrio sp. D3.
KEGG pathway vii03020
Class: Genetic Information Processing > Transcription
